One subsystem of model_acaldus_new (ruirnunes/MicrobialCommunity), a genome-scale metabolic model of an organism or community that the file does not name: 9 reactions and 8 genes.

- L-Cysteine + [Enzyme]-cysteine ⇌ L-Alanine + [Enzyme]-S-sulfanylcysteine in the inside. [Enzyme]-cysteine + L-Cysteine <=> [Enzyme]-S-sulfanylcysteine + L-Alanine (EC 2.8.1.7), encoded by AEK57476. KEGG R07460.
- Pyruvate + D-Glyceraldehyde 3-phosphate ⇌ 1-Deoxy-D-xylulose 5-phosphate + CO2 in the inside. Pyruvate + D-Glyceraldehyde 3-phosphate <=> 1-Deoxy-D-xylulose 5-phosphate + CO2 (EC 2.2.1.7), encoded by AEK58804. KEGG R05636.
- Iminoglycine + Thiocarboxy-[sulfur-carrier protein] + 1-Deoxy-D-xylulose 5-phosphate ⇌ 2 H2O + 2-[(2R,5Z)-2-Carboxy-4-methylthiazol-5(2H)-ylidene]ethyl phosphate + Sulfur-carrier protein in the inside. 1-Deoxy-D-xylulose 5-phosphate + Iminoglycine + Thiocarboxy-[sulfur-carrier protein] <=> 2-[(2R,5Z)-2-Carboxy-4-methylthiazol-5(2H)-ylidene]ethyl phosphate + Sulfur-carrier protein + 2 H2O (EC 2.8.1.10), encoded by AEK58326. KEGG R10247.
- 4-Amino-5-hydroxymethyl-2-methylpyrimidine diphosphate + 2-(2-Carboxy-4-methylthiazol-5-yl)ethyl phosphate ⇌ Diphosphate + Thiamin monophosphate + CO2 in the inside. 4-Amino-5-hydroxymethyl-2-methylpyrimidine diphosphate + 2-(2-Carboxy-4-methylthiazol-5-yl)ethyl phosphate <=> Thiamin monophosphate + Diphosphate + CO2 (EC 2.5.1.3), encoded by AEK59526. KEGG R10712.
- Thiamin monophosphate + ATP ⇌ Thiamin diphosphate + ADP in the inside. ATP + Thiamin monophosphate <=> ADP + Thiamin diphosphate (EC 2.7.4.16), encoded by AEK58335. KEGG R00617.
- Thiamin diphosphate + ADP ⇌ Thiamin triphosphate + AMP in the inside. Thiamin diphosphate + ADP <=> Thiamin triphosphate + AMP (EC 2.7.4.3), encoded by AEK57274. KEGG R11319.
- 4-Methyl-5-(2-phosphooxyethyl)thiazole + 4-Amino-5-hydroxymethyl-2-methylpyrimidine diphosphate ⇌ Diphosphate + Thiamin monophosphate in the inside. 4-Amino-5-hydroxymethyl-2-methylpyrimidine diphosphate + 4-Methyl-5-(2-phosphooxyethyl)thiazole <=> Diphosphate + Thiamin monophosphate (EC 2.5.1.3), encoded by AEK59526. KEGG R03223.
- S-Adenosyl-L-methionine + Aminoimidazole ribotide ⇌ L-Methionine + Formate + 4-Amino-2-methyl-5-(phosphooxymethyl)pyrimidine + 5'-Deoxyadenosine + CO in the inside. Aminoimidazole ribotide + S-Adenosyl-L-methionine <=> 4-Amino-2-methyl-5-(phosphooxymethyl)pyrimidine + 5'-Deoxyadenosine + L-Methionine + Formate + CO (EC 4.1.99.17), encoded by AEK58935. KEGG R03472.
- Glycine + Oxygen ⇌ Iminoglycine + Hydrogen peroxide in the inside. Glycine + Oxygen <=> Iminoglycine + Hydrogen peroxide (EC 1.4.3.19), encoded by AEK57948. KEGG R07463.

Genes: AEK58326, AEK57476, AEK58804, AEK59526, AEK58335, AEK58935, AEK57274, AEK57948

Subsystem: Thiamine metabolism